Lysine degradation in Pseudoalteromonas haloplanktis (strain TAC 125)
Subsystem of Path2Models BMID000000141809, a genome-scale metabolic model of Pseudoalteromonas haloplanktis (strain TAC 125). It holds 14 reactions and 22 genes.
The model assigns no subsystems; reactions are grouped by the KEGG pathway of their KEGG reaction, so a group may be only a fragment of its pathway. Arrows are two-way because the pipeline did not curate directions.

1. (S)-3-Hydroxybutanoyl-CoA hydro-lyase (MNXR1863_i), EC 4.2.1.-, 4.2.1.116, 4.2.1.17, 4.2.1.55
   H2O + crotonoyl-CoA(4-) ⇌ (S)-3-hydroxybutanoyl-CoA(4-)  (intracellular)
   Genes: PSHAa0011 or PSHAa0903 or PSHAa0905 or PSHAa0967

2. (S)-3-Hydroxybutanoyl-CoA:NAD+ oxidoreductase (MNXR2899_i), EC 1.1.1.157, 1.1.1.211, 1.1.1.35
   H(+) + NADH(2-) + acetoacetyl-CoA(4-) ⇌ (S)-3-hydroxybutanoyl-CoA(4-) + NAD(+)  (intracellular)
   Genes: PSHAa0011 or PSHAa0967 or PSHAa0399

3. 4-Trimethylammoniobutanal:NAD+ 1-oxidoreductase (MNXR6959_i), EC 1.2.1.3, 1.2.1.47
   H2O + NAD(+) + 4-trimethylammoniobutanal ⇌ 2 H(+) + NADH(2-) + 4-(trimethylammonio)butanoate  (intracellular)
   Genes: PSHAb0219

4. Butanoyl-CoA:(acceptor) 2,3-oxidoreductase (MNXR410_i), EC 1.3.1.44, 1.3.8.1, 1.3.99.2
   H(+) + NADH(2-) + crotonoyl-CoA(4-) ⇌ butanoyl-CoA + NAD(+)  (intracellular)
   Genes: PSHAa0907 or PSHAa1952 or PSHAb0374

5. butanoyl-CoA:NADP+ 2,3-oxidoreductase (MNXR9231_i), EC 1.3.1.86
   H(+) + crotonoyl-CoA(4-) + NADPH ⇌ butanoyl-CoA + NADP(+)  (intracellular)
   Genes: MetaCyc_GJIU_915_MONOMER

6. L-erythro-3,5-diaminohexanoate:NAD+ oxidoreductase (deaminating) (MNXR7279_i), EC 1.4.1.11, 1.4.1.-
   H(+) + NADH(2-) + NH4(+) + (5S)-5-amino-3-oxohexanoic acid zwitterion ⇌ (3S,5S)-3,5-diammoniohexanoate + H2O + NAD(+)  (intracellular)

7. (3S)-3,6-Diaminohexanoate 5,6-aminomutase (MNXR6765_i), EC 5.4.3.3
   (3S)-3,6-diammoniohexanoate ⇌ (3S,5S)-3,5-diammoniohexanoate  (intracellular)

8. Acetyl-CoA:acetyl-CoA C-acetyltransferase (MNXR341_i), EC 2.3.1.16, 2.3.1.9
   CoA + acetoacetyl-CoA(4-) ⇌ 2 acetyl-CoA(4-)  (intracellular)
   Genes: PSHAa0908 or PSHAa1454 or PSHAa1586 or PSHAa2128

9. R04313 (MNXR59624_i), EC 3.4.-.-
   2 H2O + Protein N6,N6,N6-trimethyl-L-lysine ⇌ N(6),N(6),N(6)-trimethyl-L-lysine + 2 protein polypeptide chain  (intracellular)
   Genes: PSHAa1696 or PSHAa1953

10. 2-Oxoadipate:lipoamde 2-oxidoreductase(decarboxylating and acceptor-succinylating) (MNXR48472_i), EC 1.2.4.2
   2 H(+) + 2-oxoadipate(2-) + Enzyme N6-(lipoyl)lysine ⇌ CO(2) + [Dihydrolipoyllysine-residue succinyltransferase] S-glutaryldihydrolipoyllysine  (intracellular)
   Genes: PSHAa1647

11. Glutaryl-CoA:dihydrolipoamide S-succinyltransferase (MNXR15077_i), EC 2.3.1.61
   dihydrolipoylprotein + glutaryl-CoA(5-) ⇌ CoA + [Dihydrolipoyllysine-residue succinyltransferase] S-glutaryldihydrolipoyllysine  (intracellular)
   Genes: PSHAa1646

12. L-lysine carboxy-lyase (cadaverine-forming) (MNXR3346_i), EC 4.1.1.18
   H(+) + L-lysinium(1+) ⇌ CO(2) + cadaverine  (intracellular)
   Genes: PSHAa1094 or MetaCyc_GJIU_1123_MONOMER

13. L-Lysine 2,3-aminomutase (MNXR3345_i), EC 5.4.3.2
   L-lysinium(1+) ⇌ (3S)-3,6-diammoniohexanoate  (intracellular)
   Genes: PSHAa0473 or MetaCyc_GJIU_478_MONOMER

14. L-3-Aminobutyryl-CoA ammonia-lyase (MNXR8615_i), EC 4.3.1.14
   NH4(+) + crotonoyl-CoA(4-) ⇌ L-3-aminobutanoyl-CoA(3-)  (intracellular)

Genes: PSHAa0011, PSHAa0967, PSHAa0399, PSHAa0903, PSHAa0905, PSHAa0908, PSHAa1454, PSHAa1586, PSHAa2128, PSHAa1696, PSHAa1953, PSHAa1647, PSHAa1094, MetaCyc_GJIU_1123_MONOMER, PSHAa0473, MetaCyc_GJIU_478_MONOMER, PSHAb0219, PSHAa1646, PSHAa0907, PSHAa1952, PSHAb0374, MetaCyc_GJIU_915_MONOMER